One subsystem of Model Exported from COBRA Toolbox (hongzhonglu/yeast_GEM_multi_omics_analysis), a genome-scale metabolic model of Saccharomyces cerevisiae S288C: 31 reactions and 24 genes.

1. alcohol acyltransferase (hexanoyl-CoA)
   ethanol + hexanoyl-CoA <-> CoA + ethyl hexanoate  (cytoplasm)
   Genes: EHT1 or EEB1
   Note: added for FA ester pathways (PR #190)

2. alcohol acyltransferase (octanoyl-CoA)
   ethanol + octanoyl-CoA <-> CoA + ethyl octanoate  (cytoplasm)
   Genes: EHT1 or EEB1
   Note: added for FA ester pathways (PR #190)

3. alcohol acyltransferase (butyryl-CoA)
   ethanol + butanoyl-CoA <-> CoA + ethyl butanoate  (cytoplasm)
   Genes: EHT1 or EEB1
   Note: added for FA ester pathways (PR #190)

4. alcohol acetyltransferase (hexanol)
   acetyl-CoA + hexanol <-> CoA + hexyl acetate  (cytoplasm)
   Genes: ATF2 or ATF1 or EAT1
   Note: added for FA ester pathways (PR #190)

5. alcohol acyltransferase (decanoyl-CoA)
   ethanol + decanoyl-CoA <-> CoA + ethyl decanoate  (cytoplasm)
   Genes: EHT1 or EEB1
   Note: added for FA ester pathways (PR #190)

6. pyruvate decarboxylase (aldedyde-forming)
   2-oxobutanoate + H+ -> CO2 + propanal  (cytoplasm)
   Genes: PDC6 or PDC1 or PDC5
   Note: added for FA ester pathways (PR #190)

7. aldehyde dehydrogenase (1-propanol, NAD)
   H+ + NADH + propanal -> NAD + propanol  (cytoplasm)
   Genes: ADH5 or SFA1 or ADH1
   Note: added for FA ester pathways (PR #190)

8. alcohol acetyltransferase (propanol)
   acetyl-CoA + propanol -> CoA + propyl acetate  (cytoplasm)
   Genes: ATF2 or ATF1 or EAT1
   Note: added for FA ester pathways (PR #190)

9. aldehyde dehydrogenase (1-propanol, NADP)
   H+ + NADPH + propanal -> NADP(+) + propanol  (cytoplasm)
   Genes: ADH7 or YPR1 or ADH6
   Note: added for FA ester pathways (PR #190)

10. aldehyde dehydrogenase
   H2O + NAD + propanal <-> H+ + NADH + propionate  (cytoplasm)
   Genes: ALD2 or ALD3 or ALD4
   Note: added for FA ester pathways (PR #190)

11. 2-oxo acid decarboxylase
   4-methylthio-2-oxobutanoate + H+ <-> CO2 + methional  (cytoplasm)
   Genes: ARO9
   Note: added for FA ester pathways (PR #190)

12. aldehyde dehydrogenase (methionol, NAD)
   H+ + NADH + methional -> NAD + methionol  (cytoplasm)
   Genes: ADH5 or SFA1 or ADH1
   Note: added for FA ester pathways (PR #190)

13. alcohol acetyltransferase (methionol)
   acetyl-CoA + methionol -> CoA + methionyl acetate  (cytoplasm)
   Genes: ATF2 or ATF1 or EAT1
   Note: added for FA ester pathways (PR #190)

14. aldehyde dehydrogenase (methionol, NADP)
   H+ + NADPH + methional -> NADP(+) + methionol  (cytoplasm)
   Genes: ADH7 or YPR1 or ADH6
   Note: added for FA ester pathways (PR #190)

15. pyruvate decarboxylase (hydroxy-phenyl)
   3-(4-hydroxyphenyl)pyruvate + H+ -> CO2 + (4-hydroxyphenyl)acetaldehyde  (cytoplasm)
   Genes: PDC6 or PDC1 or PDC5
   Note: added for FA ester pathways (PR #190)

16. aldehyde dehydrogenase (tyrosol, NAD)
   H+ + NADH + (4-hydroxyphenyl)acetaldehyde -> NAD + tyrosol  (cytoplasm)
   Genes: ADH5 or SFA1 or ADH1
   Note: added for FA ester pathways (PR #190)

17. alcohol acetyltransferase (tyrosol)
   acetyl-CoA + tyrosol -> CoA + tyrosyl acetate  (cytoplasm)
   Genes: ATF2 or ATF1 or EAT1
   Note: added for FA ester pathways (PR #190)

18. aldehyde dehydrogenase (tyrosol, NADP)
   H+ + NADPH + (4-hydroxyphenyl)acetaldehyde -> NADP(+) + tyrosol  (cytoplasm)
   Genes: ADH7 or YPR1 or ADH6
   Note: added for FA ester pathways (PR #190)

19. short-chain-fatty-acid-CoA ligase (propionate)
   ATP + CoA + propionate <-> AMP + diphosphate + propionyl-CoA  (cytoplasm)
   Genes: FAA1 or FAA2 or FAA3 or FAA4
   Note: added for FA ester pathways (PR #190)

20. alcohol acyltransferase (propionyl-CoA)
   ethanol + propionyl-CoA <-> CoA + ethyl propionate  (cytoplasm)
   Genes: EHT1 or EEB1
   Note: added for FA ester pathways (PR #190)

21. ethyl-(2S)-lactate esterase, c
   (S)-lactate + ethanol + H+ <-> H2O + ethyl (2S)-lactate  (cytoplasm)
   Genes: IAH1
   Note: Volatile esters and polyphosphate curation (PR #337)

22. ethyl-(2R)-lactate esterase, c
   (R)-lactate + ethanol + H+ <-> H2O + ethyl (2R)-lactate  (cytoplasm)
   Genes: IAH1
   Note: Volatile esters and polyphosphate curation (PR #337)

23. diethyl-succinate esterase, c
   2 ethanol + 2 H+ + succinate <-> 2 H2O + diethyl succinate  (cytoplasm)
   Genes: IAH1
   Note: Volatile esters and polyphosphate curation (PR #337)

24. monoethyl-succinate esterase, c
   ethanol + H+ + succinate <-> H2O + monoethyl succinate  (cytoplasm)
   Genes: IAH1
   Note: Volatile esters and polyphosphate curation (PR #337)

25. ethyl-benzoate esterase, c
   ethanol + H+ + Benzoate <-> H2O + ethyl benzoate  (cytoplasm)
   Genes: IAH1
   Note: Volatile esters and polyphosphate curation (PR #337)

26. ethyl-pyruvate esterase, c
   ethanol + H+ + pyruvate <-> H2O + ethyl pyruvate  (cytoplasm)
   Genes: IAH1
   Note: Volatile esters and polyphosphate curation (PR #337)

27. benzyl-acetate esterase, c
   acetate + H+ + benzyl alcohol <-> H2O + benzyl acetate  (cytoplasm)
   Genes: IAH1
   Note: Volatile esters and polyphosphate curation (PR #337)

28. isobutyraldehyde dehydrogenase, c
   H2O + isobutyraldehyde + NAD <-> 2 H+ + NADH + isobutyrate  (cytoplasm)
   Genes: ALD4 or ALD6
   Note: Volatile esters and polyphosphate curation (PR #337)

29. ethyl-isobutyrate esterase, c
   ethanol + H+ + isobutyrate <-> H2O + ethyl isobutyrate  (cytoplasm)
   Genes: IAH1
   Note: Volatile esters and polyphosphate curation (PR #337)

30. 2-methylbutanal dehydrogenase, c
   2-methylbutanal + H2O + NAD <-> 2 H+ + NADH + 2-methylbutyrate  (cytoplasm)
   Genes: ALD4 or ALD6
   Note: Volatile esters and polyphosphate curation (PR #337)

31. ethyl-2-methylbutyrate esterase, c
   ethanol + H+ + 2-methylbutyrate <-> H2O + ethyl 2-methylbutyrate  (cytoplasm)
   Genes: IAH1
   Note: Volatile esters and polyphosphate curation (PR #337)

Subsystem: Fatty acid ester pathway